AGORA2 Staphylococcus aureus M1126: Cell wall biosynthesis
Organism: Staphylococcus aureus M1126
74 reactions and 33 genes.

reaction | equation | compartment | EC | gene rule | PMID
CDP-glycerol polyglycerophosphate glycerophosphotransferase | N-Acetyl-beta-D-mannosaminyl-1,4-N-acetyl-D- glucosaminyldiphosphoundecaprenol + 45 CDPglycerol ⇌ 45 CMP + 45 H+ + Prenol-45n teichoic acid | cytosol | - | WW7_RS07020 and unknown gene | -
D-alanine-polyphosphoribitol ligase | 45 D-alanine + 45 ATP + Prenol-45n teichoic acid → 45 AMP + 45 H2O + 45 Diphosphate + Prenol-45n teichoic acid-alanine substituted | cytosol | - | WW7_RS08260 and WW7_RS08245 and WW7_RS08255 and WW7_RS08250 | -
Teichoic acid D-alanine substituted export | Peptidoglycan polymer (n-1 subunits) + Prenol-45n teichoic acid-alanine substituted ⇌ glycerol teichoic acid (n=45), linked, D-ala substituted + Undecaprenyl phosphate | cytosol | - | (WW7_RS07010 or WW7_RS12815) and (WW7_RS12810 or WW7_RS07015) | -
UDP-N-acetylglucosamine:undecaprenylphosphate N-acetylglucosamine -1-phosphate transferase | UDP-N-acetyl-alpha-D-glucosamine(2-) + Undecaprenyl phosphate → UMP + Undecaprenyl diphospho N-acetyl-glucosamine | cytosol | 2.7.8.33 | WW7_RS07555 | -
Minor teichoic acid synthesis (n=30) | H2O + 30 UDP-N-acetyl-D-galactosamine(2-) + 30 UDPglucose ⇌ minor teichoic acid (acetylgalactosamine glucose phosphate, n=30) + 30 UDP + 30 UMP | cytosol | - | - | -
teichuronic acid n=45 unlinked GalNAc-GlcA repeated | 45 UDP-N-acetyl-D-galactosamine(2-) + 45 UDP-D-glucuronate ⇌ 45 H+ + teichuronic acid (GlcA + GalNac, 45 repeating unit) + 45 UDP + 45 UMP | cytosol | - | unknown genes and WW7_RS04420 and unknown genes | -
phospho-N-acetylmuramoyl-pentapeptide-transferase (gamma-glutamate) | UDP-N-acetylmuramoyl-L-alanyl-gamma-D-glutamyl-L-lysyl-D-alanyl-D-alanine + Undecaprenyl phosphate → Undecaprenyl-diphospho-N-acetylmuramoyl-L-alanyl-gamma-D-glutamyl-L-lysyl-D-alanyl-D-alanine + UMP | cytosol | 2.7.8.13 | WW7_RS09290 | -
UDP-N-acetylglucosamine-N-acetylmuramyl-(pentapeptide)pyrophosphoryl-undecaprenol N-acetylglucosamine transferase | Undecaprenyl-diphospho-N-acetylmuramoyl-L-alanyl-gamma-D-glutamyl-L-lysyl-D-alanyl-D-alanine + UDP-N-acetyl-alpha-D-glucosamine(2-) → H+ + Undecaprenyl-diphospho-N-acetylmuramoyl-(N-acetylglucosamine)-L-alanyl-gamma-D-glutamyl-L-lysyl-D-alanyl-D-alanine + UDP | cytosol | 2.4.1.227 | WW7_RS10465 | -
glutamine synthetase (uaaGgla) | ATP + Ammonium + Undecaprenyl-diphospho-N-acetylmuramoyl-(N-acetylglucosamine)-L-alanyl-gamma-D-glutamyl-L-lysyl-D-alanyl-D-alanine → ADP + H+ + phosphate + Undecaprenyl-diphospho-N-acetylmuramoyl-(N-acetylglucosamine)-L-alanyl-D-isoglutaminyl-L-lysyl-D-alanyl-D-alanine | cytosol | 6.3.1.2 | WW7_RS09920 | -
phospho-N-acetylmuramoyl-pentapeptide-transferase (meso-2,6-diaminopimelate) | Undecaprenyl phosphate + UDP-N-acetylmuramoyl-L-alanyl-D-glutamyl-meso-2,6-diaminopimeloyl-D-alanyl-D-alanine → Undecaprenyl-diphospho-N-acetylmuramoyl-L-alanyl-D-glutamyl-meso-2,6-diaminopimeloyl-D-alanyl-D-alanine + UMP | cytosol | 2.7.8.13 | WW7_RS09290 | -
UDP-N-acetylglucosamine-N-acetylmuramyl-(pentapeptide)pyrophosphoryl-undecaprenol N-acetylglucosamine transferase | UDP-N-acetyl-alpha-D-glucosamine(2-) + Undecaprenyl-diphospho-N-acetylmuramoyl-L-alanyl-D-glutamyl-meso-2,6-diaminopimeloyl-D-alanyl-D-alanine → H+ + Undecaprenyl-diphospho-N-acetylmuramoyl-(N-acetylglucosamine)-L-ala-D-glu-meso-2,6-diaminopimeloyl-D-ala-D-ala + UDP | cytosol | 2.4.1.227 | WW7_RS10465 | -
glutamine synthetase (uaagmda) | ATP + Ammonium + Undecaprenyl-diphospho-N-acetylmuramoyl-(N-acetylglucosamine)-L-ala-D-glu-meso-2,6-diaminopimeloyl-D-ala-D-ala → ADP + H+ + phosphate + Undecaprenyl-diphospho-N-acetylmuramoyl-(N-acetylglucosamine)-L-alanyl-D-glutaminyl-meso-2,6-diaminopimeloyl-D-alanyl-D-alanine | cytosol | 6.3.1.2 | WW7_RS09920 | -
Peptidoglycan subunit synthesis | Peptidoglycan polymer (n-1 subunits) + H+ + Undecaprenyl-diphospho-N-acetylmuramoyl-(N-acetylglucosamine)-L-ala-D-glu-meso-2,6-diaminopimeloyl-D-ala-D-ala → Peptidoglycan polymer (n subunits) + CO2 + Undecaprenyl diphosphate | cytosol | - | WW7_RS10615 or WW7_RS11965 | -
undecaprenyl-diphosphatase | H2O + Undecaprenyl diphosphate → H+ + phosphate + Undecaprenyl phosphate | cytosol | 3.6.1.27 | WW7_RS07240 or WW7_RS05995 | -
Teichoic acid glucose substituted export | Peptidoglycan polymer (n-1 subunits) + Prenol-45n teichoic acid-glucose substituted ⇌ glycerol teichoic acid (n=45), linked, glucose substituted + Undecaprenyl phosphate | cytosol | - | (WW7_RS07015 or WW7_RS12810) and (WW7_RS07010 or WW7_RS12815) | -
Teichoic acid unsubstituted export | Peptidoglycan polymer (n-1 subunits) + Prenol-45n teichoic acid ⇌ glycerol teichoic acid (n=45), linked, unsubstituted + Undecaprenyl phosphate | cytosol | - | (WW7_RS12810 or WW7_RS07015) and (WW7_RS07010 or WW7_RS12815) | -
Polyglycerol-phosphate alpha-glucosyltransferase | Prenol-45n teichoic acid + 45 UDPglucose ⇌ 45 H+ + Prenol-45n teichoic acid-glucose substituted + 45 UDP | cytosol | - | WW7_RS17660 or WW7_RS06655 or WW7_RS06660 | -
glucosamine-1-phosphate N-acetyltransferase | Acetyl-CoA + D-Glucosamine 1-phosphate → N-Acetyl-D-glucosamine 1-phosphate + CoA + H+ | cytosol | 2.3.1.157 | 1169266.3.421_5_4.peg | -
glutamine synthetase (uaaAgld) | ATP + Ammonium + Undecaprenyl-diphospho-N-acetylmuramoyl-(N-acetylglucosamine)-L-alanyl-D-glutamyl-L-lysyl-D-alanyl-D-alanine → ADP + H+ + phosphate + Undecaprenyl-diphospho-N-acetylmuramoyl-(N-acetylglucosamine)-L-alanyl-D-glutaminyl-L-lysyl-D-alanyl-D-alanine | cytosol | 6.3.1.2 | WW7_RS09920 | -
Hexadecanoyl(palmitoyl)-glycerol-3-phosphate O-acyltransferase | Glycerol 3-phosphate + fa6coa,Iso-C16:0 CoA Isohexadecanoyl-CoA ⇌ 1-hexadecanoyl-sn-glycerol 3-phosphate + CoA | cytosol | - | WW7_RS10150 and WW7_RS09520 | -
isoheptadecanoyl-UDP-glucosyltransferase (monoglucosyl) | 1,2-Diisoheptadecanoyl-sn-glycerol + UDPglucose ⇌ H+ + Monoglucosyl-1,2 diisoheptadecanoylglycerol + UDP | cytosol | - | WW7_RS08660 | -
isoheptadecanoyl-UDP-glucosyltransferase (diglucosyl) | Monoglucosyl-1,2 diisoheptadecanoylglycerol + UDPglucose ⇌ Diglucosyl-1,2 diisoheptadecanoylglycerol + H+ + UDP | cytosol | - | WW7_RS08660 | -
isoheptadecanoyl-lipoteichoic acid synthesis (n=24), linked, unsubstituted | 24 CDPglycerol + Diglucosyl-1,2 diisoheptadecanoylglycerol ⇌ 24 CMP + 24 H+ + Isoheptadecanoyllipoteichoic acid (n=24), linked, unsubstituted | cytosol | 2.7.8.12 | - | -
Isoheptadecanoyl-lipoteichoic acid synthesis n=24 linked glucose substituted | Isoheptadecanoyllipoteichoic acid (n=24), linked, unsubstituted + 24 UDPglucose ⇌ 24 H+ + Isoheptadecanoyllipoteichoic acid (n=24), linked, glucose substituted + 24 UDP | cytosol | - | WW7_RS06660 or WW7_RS06655 or WW7_RS17660 | -
Isoheptadecanoyl-lipoteichoic acid synthesis n=24 unlinked D-alanine substituted | 24 D-alanine + 24 ATP + Isoheptadecanoyllipoteichoic acid (n=24), linked, unsubstituted → 24 AMP + 24 H2O + Isoheptadecanoyllipoteichoic acid (n=24), linked, D-alanine substituted + 24 Diphosphate | cytosol | - | WW7_RS08260 | -
isoheptadecanoyl-lipoteichoic acid synthesis (n=24), linked, N-acetylglucosamine substituted | Isoheptadecanoyllipoteichoic acid (n=24), linked, unsubstituted + 24 UDP-N-acetyl-alpha-D-glucosamine(2-) ⇌ 24 H+ + Isoheptadecanoyllipoteichoic acid (n=24), linked, N-acetyl-D-glucosamine + 24 UDP | cytosol | 2.7.8.- | WW7_RS07555 | -
isopentadecanoyl-UDP-glucosyltransferase (monoglucosyl) | 1,2-Diisopentadecanoyl-sn-glycerol + UDPglucose ⇌ H+ + Monoglucosyl-1,2 diisopentadecanoylglycerol + UDP | cytosol | - | WW7_RS08660 | -
isopentadecanoyl-UDP-glucosyltransferase (diglucosyl) | Monoglucosyl-1,2 diisopentadecanoylglycerol + UDPglucose ⇌ Diglucosyl-1,2 diisopentadecanoylglycerol + H+ + UDP | cytosol | - | WW7_RS08660 | -
isotetradecanoyl-UDP-glucosyltransferase (monoglucosyl) | 1,2-Diisotetradecanoyl-sn-glycerol + UDPglucose ⇌ H+ + Monoglucosyl-1,2 diisotetradecanoylglycerol + UDP | cytosol | - | WW7_RS08660 | -
isotetradecanoyl-UDP-glucosyltransferase (diglucosyl) | Monoglucosyl-1,2 diisotetradecanoylglycerol + UDPglucose ⇌ Diglucosyl-1,2 diisotetradecanoylglycerol + H+ + UDP | cytosol | - | WW7_RS08660 | -
isohexadecanoyl-UDP-glucosyltransferase (monoglucosyl) | 1,2-Diisohexadecanoyl-sn-glycerol + UDPglucose ⇌ H+ + Monoglucosyl-1,2 diisohexadecanoylglycerol + UDP | cytosol | - | WW7_RS08660 | -
isohexadecanoyl-UDP-glucosyltransferase (diglucosyl) | Monoglucosyl-1,2 diisohexadecanoylglycerol + UDPglucose ⇌ Diglucosyl-1,2 diisohexadecanoylglycerol + H+ + UDP | cytosol | - | WW7_RS08660 | -
Myristoyl-UDP-glucosyltransferase monoglucosyl | 1,2-Diacyl-sn-glycerol (ditetradecanoyl, n-C14:0) + UDPglucose ⇌ H+ + Monoglucosyl-1,2 dimyristoylglycerol + UDP | cytosol | - | WW7_RS08660 | -
Myristoyl-UDP-glucosyltransferase diglucosyl | Monoglucosyl-1,2 dimyristoylglycerol + UDPglucose ⇌ Diglucosyl-1,2 dimyristoylglycerol + H+ + UDP | cytosol | - | WW7_RS08660 | -
phosphoglucosamine mutase | D-Glucosamine 1-phosphate ⇌ D-Glucosamine 6-phosphate | cytosol | 5.4.2.10 | 1169266.3.2015_3.peg or 1169266.3.2341_3.peg | -
Palmitoyl-UDP-glucosyltransferase monoglucosyl | 1,2-Diacyl-sn-glycerol (dihexadecanoyl, n-C16:0) + UDPglucose ⇌ H+ + Monoglucosyl-1,2 dipalmitoylglycerol + UDP | cytosol | - | WW7_RS08660 | -
Palmitoyl-UDP-glucosyltransferase diglucosyl | Monoglucosyl-1,2 dipalmitoylglycerol + UDPglucose ⇌ Diglucosyl-1,2 dipalmitoylglycerol + H+ + UDP | cytosol | - | WW7_RS08660 | -
Stearoyl-glycerol-3-phosphate O-acyltransferase | Glycerol 3-phosphate + Stearoyl-CoA (n-C18:0CoA) → 1-octadecanoyl-sn-glycerol 3-phosphate + CoA | cytosol | - | WW7_RS10150 and WW7_RS09520 | -
Stearoyl-UDP-glucosyltransferase monoglucosyl | 1,2-Diacyl-sn-glycerol (dioctadecanoyl, n-C18:0) + UDPglucose → H+ + Monoglucosyl-1,2 distearoylglycerol + UDP | cytosol | - | WW7_RS08660 | -
Stearoyl-UDP-glucosyltransferase diglucosyl | Monoglucosyl-1,2 distearoylglycerol + UDPglucose → Diglucosyl-1,2 distearoylglycerol + H+ + UDP | cytosol | - | WW7_RS08660 | -
stearoyl-lipoteichoic acid synthesis (n=24), linked, unsubstituted | 24 CDPglycerol + Diglucosyl-1,2 distearoylglycerol ⇌ 24 CMP + 24 H+ + Stearoyllipoteichoic acid (n=24), linked, unsubstituted | cytosol | 2.7.8.12 | - | -
Stearoyl-lipoteichoic acsd synthesis n=24 linked glucose substituted | Stearoyllipoteichoic acid (n=24), linked, unsubstituted + 24 UDPglucose ⇌ 24 H+ + Stearoyllipoteichoic acid (n=24), linked, glucose substituted + 24 UDP | cytosol | - | WW7_RS17660 or WW7_RS06660 or WW7_RS06655 | -
Stearoyl-lipoteichoic acid synthesis n=24 unlinked D-alanine substituted | 24 D-alanine + 24 ATP + Stearoyllipoteichoic acid (n=24), linked, unsubstituted → 24 AMP + 24 H2O + 24 Diphosphate + Stearoyllipoteichoic acid (n=24), linked, D-alanine substituted | cytosol | - | WW7_RS08260 | -
stearoyl-lipoteichoic acid synthesis (n=24), linked, N-acetylglucosamine substituted | Stearoyllipoteichoic acid (n=24), linked, unsubstituted + 24 UDP-N-acetyl-alpha-D-glucosamine(2-) ⇌ 24 H+ + Stearoyllipoteichoic acid (n=24), linked, N-acetyl-D-glucosamine + 24 UDP | cytosol | 2.7.8.- | WW7_RS07555 | -
Tetradecanoyl-CoA(myristoyl)-glycerol-3-phosphate O-acyltransferase | Glycerol 3-phosphate + Tetradecanoyl-CoA (n-C14:0CoA) ⇌ 1-tetradecanoyl-sn-glycerol 3-phosphate + CoA | cytosol | - | WW7_RS10150 and WW7_RS09520 | -
anteisoheptadecanoyl-lipoteichoic acid synthesis (n=24), linked, unsubstituted | 24 CDPglycerol + Diglucosyl-1,2 dianteisoheptadecanoylglycerol ⇌ Anteisoheptadecanoyllipoteichoic acid (n=24), linked, unsubstituted + 24 CMP + 24 H+ | cytosol | 2.7.8.12 | - | -
Anteisoheptadecanoyl-lipoteichoic acid synthesis n=24 linked glucose substituted | Anteisoheptadecanoyllipoteichoic acid (n=24), linked, unsubstituted + 24 UDPglucose ⇌ Anteisoheptadecanoyllipoteichoic acid (n=24), linked, glucose substituted + 24 H+ + 24 UDP | cytosol | - | WW7_RS06655 or WW7_RS06660 or WW7_RS17660 | -
Anteisoheptadecanoyl-lipoteichoic acid synthesis n=24 unlinked D-alanine substituted | Anteisoheptadecanoyllipoteichoic acid (n=24), linked, unsubstituted + 24 D-alanine + 24 ATP → Anteisoheptadecanoyllipoteichoic acid (n=24), linked, D-alanine substituted + 24 AMP + 24 H2O + 24 Diphosphate | cytosol | - | WW7_RS08260 | -
anteisoheptadecanoyl-lipoteichoic acid synthesis (n=24), linked, N-acetylglucosamine substituted | Anteisoheptadecanoyllipoteichoic acid (n=24), linked, unsubstituted + 24 UDP-N-acetyl-alpha-D-glucosamine(2-) ⇌ Anteisoheptadecanoyllipoteichoic acid (n=24), linked, N-acetyl-D-glucosamine + 24 H+ + 24 UDP | cytosol | 2.7.8.- | WW7_RS07555 | -
Myristoyl-lipoteichoic acid synthesis n=24 linked glucose substituted | Myristoyllipoteichoic acid (n=24), linked, unsubstituted + 24 UDPglucose ⇌ 24 H+ + Myristoyllipoteichoic acid (n=24), linked, glucose substituted + 24 UDP | cytosol | - | WW7_RS06655 or WW7_RS06660 or WW7_RS17660 | -
Palmitoyl-lipoteichoic acid synthesis n=24 linked glucose substituted | Palmitoyllipoteichoic acid (n=24), linked, unsubstituted + 24 UDPglucose ⇌ 24 H+ + Palmitoyllipoteichoic acid (n=24), linked, glucose substituted + 24 UDP | cytosol | - | WW7_RS06655 or WW7_RS06660 or WW7_RS17660 | -
Anteisopentadecanoyl-lipoteichoic acid synthesis n=24 linked glucose substituted | Anteisopentadecanoyllipoteichoic acid (n=24), linked, unsubstituted + 24 UDPglucose ⇌ Anteisopentadecanoyllipoteichoic acid (n=24), linked, glucose substituted + 24 H+ + 24 UDP | cytosol | - | WW7_RS17660 or WW7_RS06660 or WW7_RS06655 | -
Isotetradecanoyl-lipoteichoic acid synthesis n=24 linked glucose substituted | Isotetradecanoyllipoteichoic acid (n=24), linked, unsubstituted + 24 UDPglucose ⇌ 24 H+ + Isotetradecanoyllipoteichoic acid (n=24), linked, glucose substituted + 24 UDP | cytosol | - | WW7_RS06660 or WW7_RS06655 or WW7_RS17660 | -
Isopentadecanoyl-lipoteichoic acid synthesis n=24 linked glucose substituted | Isopentadecanoyllipoteichoic acid (n=24), linked, unsubstituted + 24 UDPglucose ⇌ 24 H+ + Isopentadecanoyllipoteichoic acid (n=24), linked, glucose substituted + 24 UDP | cytosol | - | WW7_RS06655 or WW7_RS06660 or WW7_RS17660 | -
Isohexadecanoyl-lipoteichoic acid synthesis n=24 linked glucose substituted | Isohexadecanoyllipoteichoic acid (n=24), linked, unsubstituted + 24 UDPglucose ⇌ 24 H+ + Isohexadecanoyllipoteichoic acid (n=24), linked, glucose substituted + 24 UDP | cytosol | - | WW7_RS17660 or WW7_RS06655 or WW7_RS06660 | -
Myristoyl-lipoteichoic acid synthesis n=24 unlinked D-alanine substituted | 24 D-alanine + 24 ATP + Myristoyllipoteichoic acid (n=24), linked, unsubstituted → 24 AMP + 24 H2O + Myristoyllipoteichoic acid (n=24), linked, D-alanine substituted + 24 Diphosphate | cytosol | - | WW7_RS08260 | -
Palmitoyl-lipoteichoic acid synthesis n=24 unlinked D-alanine substituted | 24 D-alanine + 24 ATP + Palmitoyllipoteichoic acid (n=24), linked, unsubstituted → 24 AMP + 24 H2O + Palmitoyllipoteichoic acid (n=24), linked, D-alanine substituted + 24 Diphosphate | cytosol | - | WW7_RS08260 | -
Anteisopentadecanoyl-lipoteichoic acid synthesis n=24 unlinked D-alanine substituted | Anteisopentadecanoyllipoteichoic acid (n=24), linked, unsubstituted + 24 D-alanine + 24 ATP → Anteisopentadecanoyllipoteichoic acid (n=24), linked, D-alanine substituted + 24 AMP + 24 H2O + 24 Diphosphate | cytosol | - | WW7_RS08260 | -
Isotetradecanoyl-lipoteichoic acid synthesis n=24 unlinked D-alanine substituted | 24 D-alanine + 24 ATP + Isotetradecanoyllipoteichoic acid (n=24), linked, unsubstituted → 24 AMP + 24 H2O + Isotetradecanoyllipoteichoic acid (n=24), linked, D-alanine substituted + 24 Diphosphate | cytosol | - | WW7_RS08260 | -
Isopentadecanoyl-lipoteichoic acid synthesis n=24 unlinked D-alanine substituted | 24 D-alanine + 24 ATP + Isopentadecanoyllipoteichoic acid (n=24), linked, unsubstituted → 24 AMP + 24 H2O + Isopentadecanoyllipoteichoic acid (n=24), linked, D-alanine substituted + 24 Diphosphate | cytosol | - | WW7_RS08260 | -
Isohexadecanoyl-lipoteichoic acid synthesis n=24 unlinked D-alanine substituted | 24 D-alanine + 24 ATP + Isohexadecanoyllipoteichoic acid (n=24), linked, unsubstituted → 24 AMP + 24 H2O + Isohexadecanoyllipoteichoic acid (n=24), linked, D-alanine substituted + 24 Diphosphate | cytosol | - | WW7_RS08260 | -
myristoyl-lipoteichoic acid synthesis (n=24), linked, N-acetylglucosamine substituted | Myristoyllipoteichoic acid (n=24), linked, unsubstituted + 24 UDP-N-acetyl-alpha-D-glucosamine(2-) ⇌ 24 H+ + Myristoyllipoteichoic acid (n=24), linked, N-acetyl-D-glucosamine + 24 UDP | cytosol | 2.7.8.- | WW7_RS07555 | -
palmitoyl-lipoteichoic acid synthesis (n=24), linked, N-acetylglucosamine substituted | Palmitoyllipoteichoic acid (n=24), linked, unsubstituted + 24 UDP-N-acetyl-alpha-D-glucosamine(2-) ⇌ 24 H+ + Palmitoyllipoteichoic acid (n=24), linked, N-acetyl-D-glucosamine + 24 UDP | cytosol | 2.7.8.- | WW7_RS07555 | -
anteisopentadecanoyl-lipoteichoic acid synthesis (n=24), linked, N-acetylglucosamine substituted | Anteisopentadecanoyllipoteichoic acid (n=24), linked, unsubstituted + 24 UDP-N-acetyl-alpha-D-glucosamine(2-) ⇌ Anteisopentadecanoyllipoteichoic acid (n=24), linked, N-acetyl-D-glucosamine + 24 H+ + 24 UDP | cytosol | 2.7.8.- | WW7_RS07555 | -
isotetradecanoyl-lipoteichoic acid synthesis (n=24), linked, N-acetylglucosamine substituted | Isotetradecanoyllipoteichoic acid (n=24), linked, unsubstituted + 24 UDP-N-acetyl-alpha-D-glucosamine(2-) ⇌ 24 H+ + Isotetradecanoyllipoteichoic acid (n=24), linked, N-acetyl-D-glucosamine + 24 UDP | cytosol | 2.7.8.- | WW7_RS07555 | -
isopentadecanoyl-lipoteichoic acid synthesis (n=24), linked, N-acetylglucosamine substituted | Isopentadecanoyllipoteichoic acid (n=24), linked, unsubstituted + 24 UDP-N-acetyl-alpha-D-glucosamine(2-) ⇌ 24 H+ + Isopentadecanoyllipoteichoic acid (n=24), linked, N-acetyl-D-glucosamine + 24 UDP | cytosol | 2.7.8.- | WW7_RS07555 | -
isohexadecanoyl-lipoteichoic acid synthesis (n=24), linked, N-acetylglucosamine substituted | Isohexadecanoyllipoteichoic acid (n=24), linked, unsubstituted + 24 UDP-N-acetyl-alpha-D-glucosamine(2-) ⇌ 24 H+ + Isohexadecanoyllipoteichoic acid (n=24), linked, N-acetyl-D-glucosamine + 24 UDP | cytosol | 2.7.8.- | WW7_RS07555 | -
UDP-N-acetylenolpyruvoylglucosamine reductase | H+ + NADPH + UDP-N-acetyl-3-O-(1-carboxyvinyl)-D-glucosamine → NADP+ + UDP-N-acetylmuramate | cytosol | 1.1.1.158 | WW7_RS07510 | -
UDP-N-acetylmuramoyl-L-alanine synthetase | L-alanine + ATP + UDP-N-acetylmuramate → ADP + H+ + phosphate + UDP-N-acetylmuramoyl-L-alanine | cytosol | 6.3.2.8 | WW7_RS12015 | -
UDP-N-acetylmuramoyl-L-alanyl-D-glutamate synthetase | ATP + D-Glutamate + UDP-N-acetylmuramoyl-L-alanine → ADP + H+ + phosphate + UDP-N-acetylmuramoyl-L-alanyl-D-glutamate | cytosol | 6.3.2.9 | WW7_RS09295 | -
UDP-N-acetylmuramoyl-L-alanyl-D-glutamyl-meso-2,6-diaminopimelate synthetase | meso-2,6-Diaminoheptanedioate + ATP + UDP-N-acetylmuramoyl-L-alanyl-D-glutamate → ADP + H+ + phosphate + UDP-N-acetylmuramoyl-L-alanyl-D-gamma-glutamyl-meso-2,6-diaminopimelate | cytosol | 6.3.2.13 | - | -
UDP-N-acetylmuramoyl-L-alanyl-D-glutamyl-meso-2,6-diaminopimeloyl-D-alanyl-D-alanine synthetase | D-Alanyl-D-alanine + ATP + UDP-N-acetylmuramoyl-L-alanyl-D-gamma-glutamyl-meso-2,6-diaminopimelate → ADP + H+ + phosphate + UDP-N-acetylmuramoyl-L-alanyl-D-glutamyl-meso-2,6-diaminopimeloyl-D-alanyl-D-alanine | cytosol | 6.3.2.15 | - | -
Undecaprenyl diphosphate synthase | Farnesyl diphosphate + 8 Isopentenyl diphosphate → 8 Diphosphate + Undecaprenyl diphosphate | cytosol | 2.5.1.31 | WW7_RS09680 | -
URFGTT | 2-Octaprenyl-6-methoxy-1,4-benzoquinone + S-Adenosyl-L-methionine → 2-Octaprenyl-3-methyl-6-methoxy-1,4-benzoquinone + S-Adenosyl-L-homocysteine + H+ | cytosol | 2.1.1.- | 1169266.3.1308_13.peg or 1169266.3.213_13.peg | -